Cardiolipin Biosynthesis CL(16:1(8Z)/18:2(9Z,12Z)/20:4(5Z,8Z,11Z,14Z)/20:4(5Z,8Z,11Z,14Z)) (SMP0640172)

Organism: Rattus norvegicus
Category: Metabolite Pathway / Metabolic
Propagated by homology from SMP0209325

Summary
Cardiolipin (CL) is an important component of the inner mitochondrial membrane where it constitutes about 20% of the total lipid composition. It is essential for the optimal function of numerous enzymes that are involved in mitochondrial energy metabolism (Wikipedia). Cardiolipin biosynthesis occurs mainly in the mitochondria, but there also exists an alternative synthesis route for CDP-diacylglycerol that takes place in the endoplasmic reticulum. This second route may supplement this pathway. All membrane-localized enzymes are coloured dark green in the image. First, dihydroxyacetone phosphate (or glycerone phosphate) from glycolysis is used by the cytosolic enzyme glycerol-3-phosphate dehydrogenase [NAD(+)] to synthesize sn-glycerol 3-phosphate. Second, the mitochondrial outer membrane enzyme glycerol-3-phosphate acyltransferase esterifies an acyl-group to the sn-1 position of sn-glycerol 3-phosphate to form 1-acyl-sn-glycerol 3-phosphate (lysophosphatidic acid or LPA). Third, the enzyme 1-acyl-sn-glycerol-3-phosphate acyltransferase converts LPA into phosphatidic acid (PA or 1,2-diacyl-sn-glycerol 3-phosphate) by esterifying an acyl-group to the sn-2 position of the glycerol backbone. PA is then transferred to the inner mitochondrial membrane to continue cardiolipin synthesis. Fourth, magnesium-dependent phosphatidate cytidylyltransferase catalyzes the conversion of PA into CDP-diacylglycerol. Fifth, CDP-diacylglycerol--glycerol-3-phosphate 3-phosphatidyltransferase synthesizes phosphatidylglycerophosphate (PGP). Sixth, phosphatidylglycerophosphatase and protein-tyrosine phosphatase dephosphorylates PGP to form phosphatidylglycerol (PG). Last, cardiolipin synthase catalyzes the synthesis of cardiolipin by transferring a phosphatidyl group from a second CDP-diacylglycerol to PG. It requires a divalent metal cation cofactor.

References
PMID 15057822, PMID 22673903